A KEGG organism pathway
Organism: Variovorax sp. EBFNA2 (Prokaryotes > Bacteria > Betaproteobacteria > Variovorax)
Projected from a reference pathway through KEGG orthologs, so not all of it need apply to this organism.
Only part of this genome's gene assignments is listed here.

[Reaction sequence 1]
1. D-Glucose 1-phosphate => dTDP-glucose. dTTP + D-Glucose 1-phosphate <=> Diphosphate + dTDP-glucose (R02328, EC 2.7.7.24). Catalysed by glucose-1-phosphate thymidylyltransferase: rfbA (RZE79_03450).
2. dTDP-glucose => dTDP-4-oxo-6-deoxy-D-glucose. dTDP-glucose <=> dTDP-4-oxo-6-deoxy-D-glucose + H2O (R06513, EC 4.2.1.46). Catalysed by dTDP-glucose 4,6-dehydratase: rfbB (RZE79_03440).
3. dTDP-4-oxo-6-deoxy-D-glucose <=> dTDP-4-dehydro-beta-L-rhamnose (R06514, EC 5.1.3.13). Catalysed by dTDP-4-dehydrorhamnose 3,5-epimerase: rfbC (RZE79_03455).
4. dTDP-4-dehydro-beta-L-rhamnose => dTDP-L-rhamnose. dTDP-L-rhamnose + NADP+ <=> dTDP-4-dehydro-beta-L-rhamnose + NADPH + H+ (R02777, EC 1.1.1.133). Catalysed by dTDP-4-dehydrorhamnose reductase: rfbD (RZE79_03445).

[Reaction sequence 2 (genes listed for only part of it)]
1. D-Ribulose 5-phosphate <=> D-Arabinose 5-phosphate. Reaction R01530.
2. D-Arabinose 5-phosphate => 3-Deoxy-D-manno-octulosonate 8-phosphate. 3-Deoxy-D-manno-octulosonate 8-phosphate + Orthophosphate <=> Phosphoenolpyruvate + D-Arabinose 5-phosphate + H2O (R03254, EC 2.5.1.55). Catalysed by 2-dehydro-3-deoxyphosphooctonate aldolase (KDO 8-P synthase): kdsA (RZE79_07315), kdsA (RZE79_11180).
3. 3-Deoxy-D-manno-octulosonate 8-phosphate => 3-Deoxy-D-manno-octulosonate. Reaction R03350.
4. 3-Deoxy-D-manno-octulosonate => CMP-3-deoxy-D-manno-octulosonate. CTP + 3-Deoxy-D-manno-octulosonate <=> Diphosphate + CMP-3-deoxy-D-manno-octulosonate (R03351, EC 2.7.7.38). Catalysed by 3-deoxy-manno-octulosonate cytidylyltransferase (CMP-KDO synthetase): kdsB (RZE79_14465).

[Reaction sequence 3 (genes listed for only part of it)]
1. UDP-N-acetyl-alpha-D-glucosamine => UDP-N-acetyl-2-amino-2-deoxy-D-glucuronate. UDP-N-acetyl-alpha-D-glucosamine + 2 NAD+ + H2O <=> UDP-N-acetyl-2-amino-2-deoxy-D-glucuronate + 2 NADH + 2 H+ (R00421, EC 1.1.1.136). Catalysed by UDP-N-acetyl-D-glucosamine/UDP-N-acetyl-D-galactosamine dehydrogenase: tviB (RZE79_05590).
2. UDP-N-acetyl-2-amino-2-deoxy-D-glucuronate <=> UDP-N-acetyl-D-galactosaminuronic acid. Reaction R08706.
3. From the substrate of step 1: UDP-N-acetyl-alpha-D-glucosamine => UDP-N-acetyl-D-galactosamine. Reaction R00418.
4. UDP-N-acetyl-D-galactosamine => UDP-N-acetyl-D-galactosaminuronic acid. UDP-N-acetyl-D-galactosamine + 2 NAD+ + H2O <=> UDP-N-acetyl-D-galactosaminuronic acid + 2 NADH + 2 H+ (R06894, EC 1.1.1.-). Catalysed by UDP-N-acetyl-D-glucosamine/UDP-N-acetyl-D-galactosamine dehydrogenase: tviB.

[Further reactions]
D-glycero-beta-D-manno-Heptose 1,7-bisphosphate => D-glycero-beta-D-manno-Heptose 1-phosphate. D-glycero-beta-D-manno-Heptose 1,7-bisphosphate + H2O <=> D-glycero-beta-D-manno-Heptose 1-phosphate + Orthophosphate (R05647, EC 3.1.3.82). Catalysed by D-glycero-D-manno-heptose 1,7-bisphosphate phosphatase: gmhB (RZE79_27350).
UDP-2,3-diacetamido-2,3-dideoxy-alpha-D-glucuronate <=> UDP-2,3-diacetamido-2,3-dideoxy-alpha-D-mannuronate (R09600, EC 5.1.3.23). Catalysed by UDP-GlcNAc3NAcA epimerase: wecB (RZE79_05630).
D-glycero-alpha-D-manno-Heptose 1,7-bisphosphate => D-glycero-alpha-D-manno-Heptose 1-phosphate. D-glycero-alpha-D-manno-Heptose 1,7-bisphosphate + H2O <=> D-glycero-alpha-D-manno-Heptose 1-phosphate + Orthophosphate (R09771, EC 3.1.3.83). Catalysed by D-glycero-D-manno-heptose 1,7-bisphosphate phosphatase: gmhB.
GDP-mannose => GDP-4-dehydro-6-deoxy-D-mannose. GDP-mannose <=> GDP-4-dehydro-6-deoxy-D-mannose + H2O (R00888, EC 4.2.1.47). Catalysed by GDPmannose 4,6-dehydratase: gmd (RZE79_18860).
D-Glucose 1-phosphate <=> UDP-glucose. UTP + D-Glucose 1-phosphate <=> Diphosphate + UDP-glucose (R00289, EC 2.7.7.9). Catalysed by UTP--glucose-1-phosphate uridylyltransferase: galU (RZE79_24435).
N-Acetyl-alpha-D-glucosamine 1-phosphate => UDP-N-acetyl-alpha-D-glucosamine. UTP + N-Acetyl-alpha-D-glucosamine 1-phosphate <=> Diphosphate + UDP-N-acetyl-alpha-D-glucosamine (R00416, EC 2.7.7.23). Catalysed by bifunctional UDP-N-acetylglucosamine pyrophosphorylase / glucosamine-1-phosphate N-acetyltransferase: glmU (RZE79_04560).

The pathway described above: O-Antigen nucleotide sugar biosynthesis - Variovorax sp. EBFNA2
KEGG pathway vae00541
Class: Metabolism > Glycan biosynthesis and metabolism

[Modules complete in this genome]
CMP-KDO biosynthesis, ribulose-5P => CMP-KDO (M00063)
dTDP-L-Rha biosynthesis, Glc-1P => dTDP-L-Rha (M00793)
UDP-ManNAc3NAcA biosynthesis, UDP-GlcNAc => UDP-ManNAc3NAcA (M01035)
